Porphyrin and chlorophyll metabolism in Flexibacter litoralis (strain ATCC 23117 / DSM 6794 / NBRC 15988 / NCIMB 1366 / Sio-4)
Subsystem of Path2Models BMID000000142774, a genome-scale metabolic model of Flexibacter litoralis (strain ATCC 23117 / DSM 6794 / NBRC 15988 / NCIMB 1366 / Sio-4). It holds 18 reactions and 17 genes.
The model assigns no subsystems; reactions are grouped by the KEGG pathway of their KEGG reaction, so a group may be only a fragment of its pathway. Arrows are two-way because the pipeline did not curate directions.

1. protoheme IX farnesyltransferase, EC 2.5.1.-
   H2O + heme b + Farnesyl diphosphate <-> diphosphate(3-) + ferroheme o  (intracellular)
   Genes: Fleli_1327

2. R07412
   ferroheme o <-> heme a  (intracellular)
   Genes: Fleli_1326

3. L-glutamate:tRNA(Glu) ligase (AMP-forming), EC 6.1.1.17, 6.1.1.24
   ATP + L-glutamate + tRNA(Glu) <-> diphosphate(3-) + AMP + L-glutamyl-tRNA(Glu)  (intracellular)
   Genes: Fleli_1583 or Fleli_2452

4. L-glutamate-semialdehyde: NADP+ oxidoreductase(L-glutamyl-tRNA(Glu)-forming), EC 1.2.1.70
   H(+) + NADPH + L-glutamyl-tRNA(Glu) <-> (S)-4-amino-5-oxopentanoic acid zwitterion + NADP(+) + tRNA(Glu)  (intracellular)
   Genes: Fleli_2248

5. (S)-4-Amino-5-oxopentanoate 4,5-aminomutase, EC 5.4.3.8
   5-aminolevulinate <-> (S)-4-amino-5-oxopentanoic acid zwitterion  (intracellular)
   Genes: Fleli_4078

6. protoheme ferro-lyase (protoporphyrin-forming), EC 4.99.1.1
   2 H(+) + heme b <-> Fe(2+) + Protoporphyrin  (intracellular)
   Genes: Fleli_0738

7. Fe(II):oxygen oxidoreductase, EC 1.16.3.1
   4 H(+) + 4 Fe(2+) + dioxygen <-> 4 Fe(3+) + 2 H2O  (intracellular)
   Genes: Fleli_1671

8. Magnesium-protoporphyrin IX chelatase, EC 6.6.1.1
   H2O + ATP + Mg(2+) + Protoporphyrin <-> 3 H(+) + ADP + phosphate + Mg-protoporphyrin  (intracellular)
   Genes: Fleli_3554

9. protoporphyrinogen-IX:oxygen oxidoreductase, EC 1.3.3.4
   3 hydrogen peroxide + Protoporphyrin <-> protoporphyrinogen(2-) + 3 dioxygen  (intracellular)
   Genes: Fleli_3249

10. Coproporphyrinogen:oxygen oxidoreductase(decarboxylating), EC 1.3.3.3
   2 H(+) + dioxygen + coproporphyrinogen III(4-) <-> 2 CO(2) + 2 H2O + protoporphyrinogen(2-)  (intracellular)
   Genes: Fleli_0740 or Fleli_3001

11. coproporphyrinogen-III:S-adenosyl-L-methionine oxidoreductase(decarboxylating), EC 1.3.99.22
   2 CO(2) + 2 5'-deoxyadenosine + protoporphyrinogen(2-) + 2 L-methionine zwitterion <-> 2 S-adenosyl-L-methionine + coproporphyrinogen III(4-)  (intracellular)
   Genes: Fleli_3001 or Fleli_0740

12. Uroporphyrinogen-III carboxy-lyase, EC 4.1.1.37
   4 H(+) + uroporphyrinogen III(8-) <-> 4 CO(2) + coproporphyrinogen III(4-)  (intracellular)
   Genes: Fleli_1258

13. Uroporphyrinogen I carboxy-lyase, EC 4.1.1.37
   4 H(+) + uroporphyrinogen I <-> 4 CO(2) + coproporphyrinogen I  (intracellular)
   Genes: Fleli_1258

14. protoporphyrinogen IX:menaquinone oxidoreductase, EC 1.3.5.3
   Protoporphyrin + 3 Menaquinol <-> protoporphyrinogen(2-) + 3 Menaquinone  (intracellular)
   Genes: Fleli_3249

15. Hydroxymethylbilane hydro-lyase(cyclizing), EC 4.2.1.75
   H2O + uroporphyrinogen III(8-) <-> preuroporphyrinogen(8-)  (intracellular)
   Genes: Fleli_2420

16. porphobilinogen:(4-[2-carboxyethyl]-3-[carboxymethyl]pyrrol-2-yl)methyltransferase (hydrolysing), EC 2.5.1.61, 4.2.1.24, 4.3.1.8
   H2O + 4 porphobilinogen(1-) <-> 4 NH4(+) + preuroporphyrinogen(8-)  (intracellular)
   Genes: Fleli_1569

17. 5-aminolevulinate hydro-lyase (adding 5-aminolevulinate and cyclizing; porphobilinogen-forming), EC 4.2.1.24
   H(+) + 2 H2O + porphobilinogen(1-) <-> 2 5-aminolevulinate  (intracellular)
   Genes: Fleli_3033

18. R05223, EC 2.7.8.26
   H(+) + GMP(3-) + adenosylcobalamin <-> adenosylcobinamide-GDP + alpha-ribazole  (intracellular)
   Genes: Fleli_2809

Genes: Fleli_3001, Fleli_0740, Fleli_1327, Fleli_0738, Fleli_1671, Fleli_3554, Fleli_3249, Fleli_1258, Fleli_2420, Fleli_1569, Fleli_3033, Fleli_4078, Fleli_2248, Fleli_1583, Fleli_2452, Fleli_2809, Fleli_1326